Glycolysis / Gluconeogenesis in Corynebacterium ulcerans
Subsystem of 65058.66 (emmamglass/Bacterial_Pathogens_GENRE_Database), a genome-scale metabolic model of Corynebacterium ulcerans. It holds 30 reactions and 39 genes.
The model file names no subsystems; reactions are grouped by the subsystem or pathway that their identifiers have in BiGG, VMH, KEGG or MetaCyc, so a group may be only a fragment of its pathway.
Gene identifiers with a prefix, such as dru:Desru_3401, appear to be sequence matches in KEGG and can belong to other species.

- Dihydrolipoamide-E + NAD <=> Enzyme N6-(lipoyl)lysine + NADH + H+ in the cytosol. Enzyme N6-(Dihydrolipoyl)Lysine:Nad+ Oxidoreductase; Dihydrolipoyl Dehydrogenase (EC 1.8.1.4), encoded by dru:Desru_3401 or lil:LA_2115 or ehr:EHR_12850 or cul:CULC22_00287.
- Glucose-1-phosphate <=> D-glucose-6-phosphate in the cytosol. Phosphoglucomutase (EC 5.4.2.2, 5.4.2.5), encoded by cun:Cul210932_1872 or salx:SALLE_v1c03860.
- D-glucose-6-phosphate <=> beta-D-Glucose 6-phosphate in the cytosol. Glucose-6-Phosphate Isomerase (EC 5.1.3.15, 5.3.1.9), encoded by cuc:CULC809_02160 or ace:Acel_0467 or cuc:CULC809_00682.
- beta-D-Glucose 6-phosphate <=> D-fructose-6-phosphate in the cytosol. Glucose-6-Phosphate Isomerase (EC 5.3.1.9), encoded by ace:Acel_0467 or cuc:CULC809_00682.
- ATP + beta-D-Glucose <=> ADP + H+ + beta-D-Glucose 6-phosphate in the cytosol. Glucokinase (EC 2.7.1.1, 2.7.1.2), encoded by cun:Cul210932_2284 or cul:CULC22_01535.
- Oxaloacetate + ITP => Phosphoenolpyruvate + IDP + CO2 in the cytosol. Itp:Oxaloacetate Carboxy-Lyase (Adding Itp; Phosphoenolpyruvate-Forming) (EC 4.1.1.32), encoded by cue:CULC0102_2169 or tbz:BK011_03200.
- Oxaloacetate + GTP <=> CO2 + GDP + Phosphoenolpyruvate in the cytosol. Gtp:Oxaloacetate Carboxy-Lyase (Adding Gtp;Phosphoenolpyruvate-Forming) (EC 4.1.1.32), encoded by cue:CULC0102_2169 or tbz:BK011_03200.
- ADP + Phosphoenolpyruvate + H+ <=> ATP + Pyruvate in the cytosol. ATP:pyruvate 2-O-phosphotransferase (EC 2.7.1.40), encoded by cul:CULC22_01467.
- Pyruvate + TPP + H+ => CO2 + 2-Hydroxyethyl-ThPP in the cytosol. pyruvate dehydrogenase E1 component alpha subunit (EC 1.2.4.1, 2.2.1.6, 4.1.1.1), encoded by cul:CULC22_00953 or cun:Cul210932_1671 or cul:CULC22_00952.
- Lipoamide + 2-Hydroxyethyl-ThPP <=> TPP + S-Acetyldihydrolipoamide in the cytosol. 2-(alpha-Hydroxyethyl)thiamine diphosphate:lipoamide (EC 1.2.4.1), encoded by cun:Cul210932_1671.
- NAD + L-Lactate <=> NADH + Pyruvate + H+ in the cytosol. (S)-Lactate:NAD+ oxidoreductase (EC 1.1.1.27), encoded by cuc:CULC809_00347 or cuc:CULC809_02073.
- 2-Phospho-D-glycerate <=> H2O + Phosphoenolpyruvate in the cytosol. 14-3-2-protein (EC 4.2.1.11), encoded by cul:CULC22_00771.
- Salicin + Protein N-pros-phosphohistidine <=> Salicin-6P + Protein histidine in the cytosol. Protein-N(pai)-phosphohistidine:sugar N(pai)-phosphotransferase (EC 2.7.1.69), encoded by cuc:CULC809_00172.
- Protein N-pros-phosphohistidine + ALPHA-D-GLUCOSE <=> Protein histidine + 6-O-phosphonato-alpha-D-glucopyranose in the cytosol. Protein-N(pai)-phosphohistidine:sugar N(pai)-phosphotransferase (EC 2.7.1.69), encoded by cuc:CULC809_00172.
- Ursin + Protein N-pros-phosphohistidine <=> Arbutin-6P + Protein histidine in the cytosol. Protein-N(pai)-phosphohistidine:sugar N(pai)-phosphotransferase (EC 2.7.1.69), encoded by cuc:CULC809_00172.
- 6-O-phosphonato-alpha-D-glucopyranose <=> 6-O-phosphonato-beta-D-fructofuranose in the cytosol. RXN-6182 (EC 5.3.1.9), encoded by ace:Acel_0467 or cuc:CULC809_00682.
- ATP + 6-O-phosphonato-beta-D-fructofuranose <=> ADP + H+ + 1,6-di-O-phosphonato-beta-D-fructofuranose in the cytosol. 6-phosphofructokinase (EC 2.7.1.11), encoded by cuc:CULC809_00926.
- 1,6-di-O-phosphonato-beta-D-fructofuranose <=> Glycerone-phosphate + Glyceraldehyde3-phosphate in the cytosol. 1,6-Diphosphofructose aldolase (EC 4.1.2.13), encoded by cul:CULC22_02095.
- Glyceraldehyde3-phosphate <=> Glycerone-phosphate in the cytosol. Triosephosphate Isomerase (EC 5.3.1.1), encoded by nmo:Nmlp_3286 or cun:Cul210932_1273.
- NAD + Phosphate + Glyceraldehyde3-phosphate <=> NADH + H+ + 1,3-Bisphospho-D-glycerate in the cytosol. 3-phosphoglyceraldehyde dehydrogenase (EC 1.2.1.12, 1.2.1.59), encoded by cun:Cul210932_0773 or cuc:CULC809_01209.
- ATP + 3-Phosphoglycerate <=> ADP + 1,3-Bisphospho-D-glycerate in the cytosol. 3-PGK (EC 2.7.2.3), encoded by cun:Cul210932_1274 or dsd:GD606_04755.
- H2O + 1,6-di-O-phosphonato-beta-D-fructofuranose <=> Phosphate + 6-O-phosphonato-beta-D-fructofuranose in the cytosol. D-fructose 1,6-diphosphatase (EC 3.1.3.11), encoded by cuc:CULC809_00782.
- ATP + ALPHA-D-GLUCOSE <=> ADP + H+ + 6-O-phosphonato-alpha-D-glucopyranose in the cytosol. ATP:alpha-D-glucose 6-phosphotransferase (EC 2.7.1.1, 2.7.1.2), encoded by cun:Cul210932_2284 or cul:CULC22_01535.
- 3-Phosphoglycerate <=> 2-Phospho-D-glycerate in the cytosol. 2-Phospho-D-glycerate 2,3-phosphomutase (EC 5.4.2.1, 5.4.2.11, 5.4.2.12), encoded by reh:H16_A0493 or ccx:COCOR_06767 or cul:CULC22_00305.
- Ethanol + NAD <=> NADH + H+ + Acetaldehyde in the cytosol. ALCOHOL-DEHYDROG-RXN (EC 1.1.1.1, 1.1.1.71), encoded by nzo:SAMEA4504057_0298 or cun:Cul210932_2102.
- H2O + NADP + Acetaldehyde <=> NADPH + Acetate + 2 H+ in the cytosol. Aldehyde Dehydrogenase, Putative / Antiquitin, Putative (EC 1.2.1.3, 1.2.1.4, 1.2.1.5), encoded by cun:Cul210932_2103.
- D-Glucose <=> beta-D-Glucose in the cytosol. Aldose 1-epimerase (EC 5.1.3.3), encoded by cun:Cul210932_0894.
- beta-D-Glucose => beta-D-Glucose 6-phosphate in the cytosol. Polyphosphate:D-glucose 6-phosphotransferase (EC 2.7.1.63), encoded by cul:CULC22_01317.
- H2O + Glucose-1-phosphate => Phosphate + ALPHA-D-GLUCOSE in the cytosol. Alpha-D-Glucose-1-Phosphate Phosphohydrolase (EC 3.1.3.10), encoded by ngv:CDO52_24030.
- ALPHA-D-GLUCOSE => 6-O-phosphonato-alpha-D-glucopyranose in the cytosol. Polyphosphate:D-glucose 6-phosphotransferase (EC 2.7.1.63), encoded by cul:CULC22_01317.

Genes: cuc:CULC809_02160, ace:Acel_0467, cuc:CULC809_00682, dru:Desru_3401, lil:LA_2115, ehr:EHR_12850, cul:CULC22_00287, cun:Cul210932_1872, salx:SALLE_v1c03860, cue:CULC0102_2169, tbz:BK011_03200, cuc:CULC809_00172, cul:CULC22_02095, cuc:CULC809_00926, cul:CULC22_01317, cul:CULC22_00953, cun:Cul210932_1671, cul:CULC22_00952, nmo:Nmlp_3286, cun:Cul210932_1273, cuc:CULC809_00782, reh:H16_A0493, ccx:COCOR_06767, cul:CULC22_00305, cuc:CULC809_00347, cuc:CULC809_02073, nzo:SAMEA4504057_0298, cun:Cul210932_2102, cun:Cul210932_1274, dsd:GD606_04755, cun:Cul210932_0773, cuc:CULC809_01209, cun:Cul210932_0894, ngv:CDO52_24030, cun:Cul210932_2284, cul:CULC22_01535, cul:CULC22_01467, cun:Cul210932_2103, cul:CULC22_00771